A KEGG organism pathway
Organism: Francisella tularensis subsp. novicida U112 (Prokaryotes > Bacteria > other Gammaproteobacteria > Francisella)
Derived from the reference map by orthology, which does not show that the pathway is active here.

Reaction sequence 1
(1) D-Fructose 6-phosphate + D-Glyceraldehyde 3-phosphate <=> D-Erythrose 4-phosphate + D-Xylulose 5-phosphate (R01067, EC 2.2.1.1). Catalysed by transketolase: tkt (AW25_670).
(2) D-Erythrose 4-phosphate + D-Fructose 6-phosphate <=> Sedoheptulose 7-phosphate + D-Glyceraldehyde 3-phosphate. Sedoheptulose 7-phosphate + D-Glyceraldehyde 3-phosphate <=> D-Erythrose 4-phosphate + D-Fructose 6-phosphate (R08575, EC 2.2.1.2). Catalysed by transaldolase: tal (AW25_1240).
(3) Sedoheptulose 7-phosphate + D-Glyceraldehyde 3-phosphate <=> D-Ribose 5-phosphate + D-Xylulose 5-phosphate (R01641, EC 2.2.1.1). Catalysed by transketolase: tkt.
(4) D-Xylulose 5-phosphate <=> D-Ribulose 5-phosphate. D-Ribulose 5-phosphate <=> D-Xylulose 5-phosphate (R01529, EC 5.1.3.1). Catalysed by ribulose-phosphate 3-epimerase: rpe (AW25_786).
(5) D-Ribulose 5-phosphate <=> D-Ribose 5-phosphate. D-Ribose 5-phosphate <=> D-Ribulose 5-phosphate (R01056, EC 5.3.1.6). Catalysed by ribose 5-phosphate isomerase A: rpiA (AW25_822).

Reaction sequence 2
(1) Acetyl-CoA <=> Acetyl phosphate. Acetyl-CoA + Orthophosphate <=> CoA + Acetyl phosphate (R00230, EC 2.3.1.8). Catalysed by phosphate acetyltransferase: pta (AW25_74).
(2) Acetyl phosphate <=> Acetate. ATP + Acetate <=> ADP + Acetyl phosphate (R00315, EC 2.7.2.1). Catalysed by acetate kinase: ackA (AW25_75).

Reaction sequence 3 (genes listed for only part of it)
(1) CO2 + D-Ribulose 1,5-bisphosphate <=> 3-Phospho-D-glycerate. Reaction R00024. No gene is listed for this step.
(2) 3-Phospho-D-glycerate <=> 3-Phospho-D-glyceroyl phosphate. ATP + 3-Phospho-D-glycerate <=> ADP + 3-Phospho-D-glyceroyl phosphate (R01512, EC 2.7.2.3). Catalysed by phosphoglycerate kinase: pgk (AW25_672).
(3) 3-Phospho-D-glyceroyl phosphate <=> D-Glyceraldehyde 3-phosphate. D-Glyceraldehyde 3-phosphate + Orthophosphate + NAD+ <=> 3-Phospho-D-glyceroyl phosphate + NADH + H+ (R01061, EC 1.2.1.12). Catalysed by glyceraldehyde 3-phosphate dehydrogenase (phosphorylating): gap (AW25_671).
(4) D-Glyceraldehyde 3-phosphate <=> Glycerone phosphate (R01015, EC 5.3.1.1). Catalysed by triosephosphate isomerase (TIM): tpiA (AW25_358).
(5) D-Glyceraldehyde 3-phosphate + Glycerone phosphate <=> D-Fructose 1,6-bisphosphate. D-Fructose 1,6-bisphosphate <=> Glycerone phosphate + D-Glyceraldehyde 3-phosphate (R01068, EC 4.1.2.13). Catalysed by fructose-bisphosphate aldolase, class II: fba (AW25_674).
(6) D-Fructose 1,6-bisphosphate <=> D-Fructose 6-phosphate. D-Fructose 1,6-bisphosphate + H2O <=> D-Fructose 6-phosphate + Orthophosphate (R00762, EC 3.1.3.11). Catalysed by fructose-1,6-bisphosphatase II: glpX (AW25_1743).
(7) D-Fructose 6-phosphate + D-Glyceraldehyde 3-phosphate <=> D-Erythrose 4-phosphate + D-Xylulose 5-phosphate. Reaction R01067 (tkt), as in step 1 of reaction sequence 1.
(8) D-Erythrose 4-phosphate + Glycerone phosphate <=> Sedoheptulose 1,7-bisphosphate. Sedoheptulose 1,7-bisphosphate <=> Glycerone phosphate + D-Erythrose 4-phosphate (R01829, EC 4.1.2.13). Catalysed by fructose-bisphosphate aldolase, class II: fba.
(9) From the product of step 7: D-Erythrose 4-phosphate + D-Fructose 6-phosphate <=> Sedoheptulose 7-phosphate + D-Glyceraldehyde 3-phosphate. Reaction R08575 (tal), as in step 2 of reaction sequence 1.
(10) From the product of step 8: Sedoheptulose 1,7-bisphosphate <=> Sedoheptulose 7-phosphate. Reaction R01845. No gene is listed for this step.
(11) Sedoheptulose 7-phosphate + D-Glyceraldehyde 3-phosphate <=> D-Ribose 5-phosphate + D-Xylulose 5-phosphate. Reaction R01641 (tkt), as in step 3 of reaction sequence 1.
(12) D-Ribose 5-phosphate <=> D-Ribulose 5-phosphate. Reaction R01056 (rpiA), as in step 5 of reaction sequence 1.
(13) From the product of step 11: D-Xylulose 5-phosphate <=> D-Ribulose 5-phosphate. Reaction R01529 (rpe), as in step 4 of reaction sequence 1.
(14) D-Ribulose 5-phosphate <=> D-Ribulose 1,5-bisphosphate. Reaction R01523. No gene is listed for this step.

Reaction sequence 4 (genes listed for only part of it)
(1) Acetyl-CoA <=> Pyruvate. Reaction R01196 or R10866. No gene is listed for this step.
(2) Pyruvate <=> Phosphoenolpyruvate. ATP + Pyruvate + Orthophosphate <=> AMP + Phosphoenolpyruvate + Diphosphate (R00206, EC 2.7.9.1). Catalysed by pyruvate, orthophosphate dikinase: ppdK (AW25_136).
(3) Phosphoenolpyruvate <=> Oxaloacetate. Reaction R00345. No gene is listed for this step.
(4) Oxaloacetate <=> (S)-Malate. (S)-Malate + NAD+ <=> Oxaloacetate + NADH + H+ (R00342, EC 1.1.1.37). Catalysed by malate dehydrogenase: mdh (AW25_1032).
(5) (S)-Malate <=> Fumarate. (S)-Malate <=> Fumarate + H2O (R01082, EC 4.2.1.2). Catalysed by fumarate hydratase, class I: AW25_1703; fumarate hydratase, class II: fumC (AW25_1824).
(6) Fumarate <=> Succinate. Quinone + Succinate <=> Hydroquinone + Fumarate (R02164, EC 1.3.5.1). Catalysed by succinate dehydrogenase flavoprotein subunit: sdhA (AW25_352); succinate dehydrogenase iron-sulfur subunit: AW25_353; succinate dehydrogenase cytochrome b subunit: sdhC (AW25_350); succinate dehydrogenase membrane anchor subunit: sdhD (AW25_351).
(7) Succinate <=> Succinyl-CoA. ATP + Succinate + CoA <=> ADP + Orthophosphate + Succinyl-CoA (R00405, EC 6.2.1.5). Catalysed by succinyl-CoA synthetase alpha subunit: sucD (AW25_1435); succinyl-CoA synthetase beta subunit: sucC (AW25_1434).
(8) Succinyl-CoA <=> 2-Oxoglutarate. Reaction R01197. No gene is listed for this step.
(9) 2-Oxoglutarate <=> Isocitrate. Isocitrate + NADP+ <=> 2-Oxoglutarate + CO2 + NADPH + H+ (R00267, EC 1.1.1.42). Catalysed by isocitrate dehydrogenase: AW25_567.
(10) Isocitrate <=> cis-Aconitate. Isocitrate <=> cis-Aconitate + H2O (R01900, EC 4.2.1.3). Catalysed by aconitate hydratase: acnA (AW25_366).
(11) cis-Aconitate <=> Citrate. Citrate <=> cis-Aconitate + H2O (R01325, EC 4.2.1.3). Catalysed by aconitate hydratase: acnA.
(12) Citrate <=> (3S)-Citryl-CoA. Reaction R01322. No gene is listed for this step.
(13) (3S)-Citryl-CoA <=> Oxaloacetate + Acetyl-CoA. Reaction R00354. No gene is listed for this step.

Reaction sequence 5 (genes listed for only part of it)
(1) beta-D-Glucose 6-phosphate <=> D-Glucono-1,5-lactone 6-phosphate. Reaction R02736 or R10907. No gene is listed for this step.
(2) D-Glucono-1,5-lactone 6-phosphate <=> 6-Phospho-D-gluconate. Reaction R02035. No gene is listed for this step.
(3) 6-Phospho-D-gluconate <=> D-Ribulose 5-phosphate. Reaction R01528 or R10221. No gene is listed for this step.
(4) D-Ribulose 5-phosphate <=> D-Xylulose 5-phosphate. Reaction R01529 (rpe), as in step 4 of reaction sequence 1.
(5) From the product of step 3: D-Ribulose 5-phosphate <=> D-Ribose 5-phosphate. Reaction R01056 (rpiA), as in step 5 of reaction sequence 1.
(6) D-Ribose 5-phosphate + D-Xylulose 5-phosphate <=> Sedoheptulose 7-phosphate + D-Glyceraldehyde 3-phosphate. Reaction R01641 (tkt), as in step 3 of reaction sequence 1.
(7) Sedoheptulose 7-phosphate + D-Glyceraldehyde 3-phosphate <=> D-Erythrose 4-phosphate + D-Fructose 6-phosphate. Reaction R08575 (tal), as in step 2 of reaction sequence 1.
(8) D-Erythrose 4-phosphate + D-Xylulose 5-phosphate <=> D-Fructose 6-phosphate + D-Glyceraldehyde 3-phosphate. Reaction R01067 (tkt), as in step 1 of reaction sequence 1.
(9) D-Fructose 6-phosphate <=> alpha-D-Glucose 6-phosphate. alpha-D-Glucose 6-phosphate <=> D-Fructose 6-phosphate (R13199, EC 5.3.1.9). Catalysed by glucose-6-phosphate isomerase: pgi (AW25_1362).
(10) alpha-D-Glucose 6-phosphate <=> beta-D-Glucose 6-phosphate (R02739, EC 5.3.1.9). Catalysed by glucose-6-phosphate isomerase: pgi.

Further reactions
* Acetyl-CoA <=> Malonyl-CoA. ATP + Acetyl-CoA + HCO3- <=> ADP + Orthophosphate + Malonyl-CoA (R00742, EC 6.4.1.2). Catalysed by acetyl-CoA carboxylase, biotin carboxylase subunit: accC (AW25_1465); acetyl-CoA carboxylase carboxyl transferase subunit alpha: accA (AW25_493); acetyl-CoA carboxylase carboxyl transferase subunit beta: accD (AW25_1771); acetyl-CoA carboxylase biotin carboxyl carrier protein: accB (AW25_1466).
* (S)-3-Hydroxybutanoyl-CoA <=> Acetoacetyl-CoA. (S)-3-Hydroxybutanoyl-CoA + NAD+ <=> Acetoacetyl-CoA + NADH + H+ (R01975, EC 1.1.1.35). Catalysed by 3-hydroxyacyl-CoA dehydrogenase: AW25_563.
* Acetoacetyl-CoA <=> Acetyl-CoA. 2 Acetyl-CoA <=> CoA + Acetoacetyl-CoA (R00238, EC 2.3.1.16). Catalysed by acetyl-CoA acyltransferase: AW25_562.
* Oxaloacetate + Acetyl-CoA <=> Citrate. Citrate + CoA <=> Acetyl-CoA + H2O + Oxaloacetate (R00351, EC 2.3.3.1). Catalysed by citrate synthase: gltA (AW25_349).
* Isocitrate <=> Oxalosuccinate. Isocitrate + NADP+ <=> Oxalosuccinate + NADPH + H+ (R01899, EC 1.1.1.42). Catalysed by isocitrate dehydrogenase: AW25_567.
* Oxalosuccinate <=> 2-Oxoglutarate. Oxalosuccinate <=> 2-Oxoglutarate + CO2 (R00268, EC 1.1.1.42). Catalysed by isocitrate dehydrogenase: AW25_567.
* 2-Oxoglutarate <=> L-Glutamate. L-Glutamate + NADP+ + H2O <=> 2-Oxoglutarate + Ammonia + NADPH + H+ (R00248, EC 1.4.1.4). Catalysed by glutamate dehydrogenase (NADP+): gdh (AW25_468).
* 5-Oxopentanoate <=> Glutarate. 5-Oxopentanoate + NAD+ + H2O <=> Glutarate + NADH + H+ (R02401, EC 1.2.1.20). Catalysed by succinate-semialdehyde dehydrogenase / glutarate-semialdehyde dehydrogenase: AW25_73.
* L-2-Aminoadipate 6-semialdehyde <=> L-2-Aminoadipate (R13037). Catalysed by L-aminoadipate-semialdehyde dehydrogenase: AW25_1049.
* Glycine <=> L-Serine. 5,10-Methylenetetrahydrofolate + Glycine + H2O <=> Tetrahydrofolate + L-Serine (R00945, EC 2.1.2.1). Catalysed by glycine hydroxymethyltransferase: AW25_747.
* D-Glycerate <=> 2-Phospho-D-glycerate. D-Glycerate + ATP <=> 2-Phospho-D-glycerate + ADP (R08572, EC 2.7.1.165). Catalysed by glycerate 2-kinase: AW25_1352.
* 2-Phospho-D-glycerate <=> Phosphoenolpyruvate. 2-Phospho-D-glycerate <=> Phosphoenolpyruvate + H2O (R00658, EC 4.2.1.11). Catalysed by enolase 1/2/3: eno (AW25_1405).
* 3-Oxoadipyl-CoA <=> Succinyl-CoA. Succinyl-CoA + Acetyl-CoA <=> CoA + 3-Oxoadipyl-CoA (R00829, EC 2.3.1.16). Catalysed by acetyl-CoA acyltransferase: AW25_562.
* Acetate <=> Acetyl-CoA. ATP + Acetate + CoA <=> AMP + Diphosphate + Acetyl-CoA (R00235, EC 6.2.1.1). Catalysed by acetyl-CoA synthetase: acs (AW25_1291).
* 10-Formyltetrahydrofolate <=> 5,10-Methenyltetrahydrofolate. 5,10-Methenyltetrahydrofolate + H2O <=> 10-Formyltetrahydrofolate + H+ (R01655, EC 3.5.4.9). Catalysed by methylenetetrahydrofolate dehydrogenase (NADP+) / methenyltetrahydrofolate cyclohydrolase: folD (AW25_1617).
* 5,10-Methenyltetrahydrofolate <=> 5,10-Methylenetetrahydrofolate. 5,10-Methylenetetrahydrofolate + NADP+ <=> 5,10-Methenyltetrahydrofolate + NADPH (R01220, EC 1.5.1.5). Catalysed by methylenetetrahydrofolate dehydrogenase (NADP+) / methenyltetrahydrofolate cyclohydrolase: folD.
* L-Lysine <=> Cadaverine. L-Lysine <=> Cadaverine + CO2 (R00462, EC 4.1.1.18). Catalysed by lysine decarboxylase: cadA (AW25_1525).
* (2R)-3-Sulfolactate <=> 3-Sulfopyruvate. (2R)-3-Sulfolactate + NAD+ <=> 3-Sulfopyruvate + NADH + H+ (R07136, EC 1.1.1.37). Catalysed by malate dehydrogenase: mdh.
* L-Aspartate <=> 4-Phospho-L-aspartate. ATP + L-Aspartate <=> ADP + 4-Phospho-L-aspartate (R00480, EC 2.7.2.4). Catalysed by aspartate kinase: AW25_257; bifunctional aspartokinase / homoserine dehydrogenase 1: AW25_1504.
* 4-Phospho-L-aspartate <=> L-Aspartate 4-semialdehyde. L-Aspartate 4-semialdehyde + Orthophosphate + NADP+ <=> 4-Phospho-L-aspartate + NADPH + H+ (R02291, EC 1.2.1.11). Catalysed by aspartate-semialdehyde dehydrogenase: asd (AW25_1505).
* Oxaloacetate <=> Phosphoenolpyruvate. ATP + Oxaloacetate <=> ADP + Phosphoenolpyruvate + CO2 (R00341, EC 4.1.1.49). Catalysed by phosphoenolpyruvate carboxykinase (ATP): AW25_1489.
* Sulfate <=> Adenylyl sulfate. ATP + Sulfate <=> Diphosphate + Adenylyl sulfate (R00529, EC 2.7.7.4). Catalysed by sulfate adenylyltransferase subunit 1: cysN (AW25_1090); sulfate adenylyltransferase subunit 2: cysD (AW25_1084).
* Adenylyl sulfate <=> 3'-Phosphoadenylyl sulfate. ATP + Adenylyl sulfate <=> ADP + 3'-Phosphoadenylyl sulfate (R00509, EC 2.7.1.25). Catalysed by adenylylsulfate kinase: cysC (AW25_1091).
* (Z)-But-2-ene-1,2,3-tricarboxylate <=> (2S,3R)-3-Hydroxybutane-1,2,3-tricarboxylate. (2S,3R)-3-Hydroxybutane-1,2,3-tricarboxylate <=> (Z)-But-2-ene-1,2,3-tricarboxylate + H2O (R04425, EC 4.2.1.99). Catalysed by aconitate hydratase A / 2-methylisocitrate dehydratase: acnA.
* Pyruvate <=> Phosphoenolpyruvate. ATP + Pyruvate <=> ADP + Phosphoenolpyruvate (R00200, EC 2.7.1.40). Catalysed by pyruvate kinase: pyk (AW25_673).
* Pyruvate <=> Acetyl-CoA. Pyruvate + CoA + NAD+ <=> Acetyl-CoA + CO2 + NADH + H+ (R00209, EC 1.2.1.104). Catalysed by pyruvate dehydrogenase E1 component: aceE (AW25_507); dihydrolipoyl dehydrogenase: lpdA (AW25_509); pyruvate dehydrogenase E2 component (dihydrolipoyllysine-residue acetyltransferase): aceF (AW25_508).
* Succinate semialdehyde <=> Succinate. Succinate semialdehyde + NAD+ + H2O <=> Succinate + NADH + H+ (R00713, EC 1.2.1.16). Catalysed by succinate-semialdehyde dehydrogenase / glutarate-semialdehyde dehydrogenase: AW25_73.
* Succinate semialdehyde <=> Succinate. Succinate semialdehyde + NADP+ + H2O <=> Succinate + NADPH + H+ (R00714, EC 1.2.1.16, 1.2.1.79). Catalysed by succinate-semialdehyde dehydrogenase / glutarate-semialdehyde dehydrogenase: AW25_73.
* 2-Oxoglutarate <=> Succinyl-CoA. 2-Oxoglutarate + CoA + NAD+ <=> Succinyl-CoA + CO2 + NADH + H+ (R08549, EC 1.2.1.105). Catalysed by 2-oxoglutarate dehydrogenase E1 component: sucA (AW25_354); dihydrolipoyl dehydrogenase: lpdA; 2-oxoglutarate dehydrogenase E2 component (dihydrolipoamide succinyltransferase): sucB (AW25_355).
* L-Glutamate <=> 4-Aminobutanoate. L-Glutamate <=> 4-Aminobutanoate + CO2 (R00261, EC 4.1.1.15). Catalysed by glutamate decarboxylase: AW25_287.
* L-Glutamate <=> L-Glutamyl-tRNA(Glu). tRNA(Glu) + L-Glutamate + ATP <=> L-Glutamyl-tRNA(Glu) + Diphosphate + AMP (R05578, EC 6.1.1.17). Catalysed by glutamyl-tRNA synthetase: gltX (AW25_1823).
* L-Glutamyl-tRNA(Glu) <=> (S)-4-Amino-5-oxopentanoate. L-Glutamyl-tRNA(Glu) + NADPH + H+ <=> (S)-4-Amino-5-oxopentanoate + tRNA(Glu) + NADP+ (R04109, EC 1.2.1.70). Catalysed by glutamyl-tRNA reductase: hemA (AW25_452).
* (S)-4-Amino-5-oxopentanoate <=> 5-Aminolevulinate. 5-Aminolevulinate <=> (S)-4-Amino-5-oxopentanoate (R02272, EC 5.4.3.8). Catalysed by glutamate-1-semialdehyde 2,1-aminomutase: hemL (AW25_1214).
* 5-Aminolevulinate <=> Porphobilinogen. 2 5-Aminolevulinate <=> Porphobilinogen + 2 H2O (R00036, EC 4.2.1.24). Catalysed by porphobilinogen synthase: AW25_1476.
* Porphobilinogen <=> Hydroxymethylbilane. 4 Porphobilinogen + H2O <=> Hydroxymethylbilane + 4 Ammonia (R00084, EC 2.5.1.61). Catalysed by hydroxymethylbilane synthase: hemC (AW25_65).
* Hydroxymethylbilane <=> Uroporphyrinogen III. Hydroxymethylbilane <=> Uroporphyrinogen III + H2O (R03165, EC 4.2.1.75). Catalysed by uroporphyrinogen-III synthase: AW25_630.
* 3-Phospho-D-glycerate <=> 3-Phosphonooxypyruvate. 3-Phospho-D-glycerate + NAD+ <=> 3-Phosphonooxypyruvate + NADH + H+ (R01513, EC 1.1.1.95). Catalysed by D-3-phosphoglycerate dehydrogenase / 2-oxoglutarate reductase: AW25_757.
* D-Ribose 5-phosphate <=> 5-Phospho-alpha-D-ribose 1-diphosphate. ATP + D-Ribose 5-phosphate <=> AMP + 5-Phospho-alpha-D-ribose 1-diphosphate (R01049, EC 2.7.6.1). Catalysed by ribose-phosphate pyrophosphokinase: prs (AW25_1001).
* L-Serine <=> 5,10-Methylenetetrahydromethanopterin. L-Serine + 5,6,7,8-Tetrahydromethanopterin <=> 5,10-Methylenetetrahydromethanopterin + Glycine + H2O (R09099, EC 2.1.2.1). Catalysed by glycine hydroxymethyltransferase: AW25_747.
* 2-Phospho-D-glycerate <=> 3-Phospho-D-glycerate (R01518, EC 5.4.2.12). Catalysed by 2,3-bisphosphoglycerate-independent phosphoglycerate mutase: gpmI (AW25_1377).
* alpha-D-Glucose 6-phosphate <=> beta-D-Fructose 6-phosphate (R02740, EC 5.3.1.9). Catalysed by glucose-6-phosphate isomerase: pgi.
* Formate <=> CO2. Formate + NAD+ <=> H+ + CO2 + NADH (R00519, EC 1.17.1.9). Catalysed by formate dehydrogenase: fdh (AW25_269).
* S-(Hydroxymethyl)glutathione <=> S-Formylglutathione. S-(Hydroxymethyl)glutathione + NAD+ <=> S-Formylglutathione + NADH + H+ (R06983, EC 1.1.1.284). Catalysed by S-(hydroxymethyl)glutathione dehydrogenase / alcohol dehydrogenase: AW25_1625.
* L-Aspartate 4-semialdehyde <=> (2S,4S)-4-Hydroxy-2,3,4,5-tetrahydrodipicolinate. L-Aspartate 4-semialdehyde + Pyruvate <=> (2S,4S)-4-Hydroxy-2,3,4,5-tetrahydrodipicolinate + H2O (R10147, EC 4.3.3.7). Catalysed by 4-hydroxy-tetrahydrodipicolinate synthase: dapA (AW25_259).
* 3-Hydroxypimeloyl-CoA <=> 3-Oxopimeloyl-CoA. 3-Hydroxypimeloyl-CoA + NAD+ <=> 3-Oxopimeloyl-CoA + NADH + H+ (R05305, EC 1.1.1.35). Catalysed by 3-hydroxyacyl-CoA dehydrogenase: AW25_563.
* 3-Oxopimeloyl-CoA <=> Glutaryl-CoA. 3-Oxopimeloyl-CoA + CoA <=> Glutaryl-CoA + Acetyl-CoA (R05586, EC 2.3.1.16). Catalysed by acetyl-CoA acyltransferase: AW25_562.
* Ammonia <=> L-Glutamine. ATP + L-Glutamate + Ammonia <=> ADP + Orthophosphate + L-Glutamine (R00253, EC 6.3.1.2). Catalysed by glutamine synthetase: AW25_28.
* Thiosulfate <=> Sulfite. Thiosulfate + Cyanide ion <=> Sulfite + Thiocyanate (R01931, EC 2.8.1.1). Catalysed by thiosulfate/3-mercaptopyruvate sulfurtransferase: AW25_80.
* D-Glucose 1-phosphate <=> UDP-glucose. UTP + D-Glucose 1-phosphate <=> Diphosphate + UDP-glucose (R00289, EC 2.7.7.9). Catalysed by UTP--glucose-1-phosphate uridylyltransferase: galU (AW25_1292).
* O-Phospho-L-serine <=> L-Serine. O-Phospho-L-serine + H2O <=> L-Serine + Orthophosphate (R00582, EC 3.1.3.3). Catalysed by phosphoserine phosphatase: AW25_1278.
* (R)-Lactate <=> Pyruvate. (R)-Lactate + NAD+ <=> Pyruvate + NADH + H+ (R00704, EC 1.1.1.28). Catalysed by D-lactate dehydrogenase: AW25_229.
* Ethanol <=> Acetaldehyde. Ethanol + NAD+ <=> Acetaldehyde + NADH + H+ (R00754, EC 1.1.1.1). Catalysed by S-(hydroxymethyl)glutathione dehydrogenase / alcohol dehydrogenase: AW25_1625.
* D-Fructose 1-phosphate <=> Glycerone phosphate. D-Fructose 1-phosphate <=> Glycerone phosphate + D-Glyceraldehyde (R02568, EC 4.1.2.13). Catalysed by fructose-bisphosphate aldolase, class II: fba.
* alpha-D-Glucose <=> beta-D-Glucose (R01602, EC 5.1.3.3). Catalysed by aldose 1-epimerase: AW25_881.
* beta-D-Glucose <=> beta-D-Glucose 6-phosphate. ATP + beta-D-Glucose <=> ADP + beta-D-Glucose 6-phosphate (R01600, EC 2.7.1.2). Catalysed by glucokinase: glk (AW25_1571); glucokinase: AW25_1209, AW25_1409, AW25_1410.
* alpha-D-Glucose <=> alpha-D-Glucose 6-phosphate. ATP + alpha-D-Glucose <=> ADP + alpha-D-Glucose 6-phosphate (R01786, EC 2.7.1.2). Catalysed by glucokinase: glk; glucokinase: AW25_1209, AW25_1409, AW25_1410.
* D-Glucose 1-phosphate <=> alpha-D-Glucose 6-phosphate (R00959, EC 5.4.2.2). Catalysed by phosphoglucomutase: pgm (AW25_1515).
* L-Homoserine <=> O-Phospho-L-homoserine. ATP + L-Homoserine <=> ADP + O-Phospho-L-homoserine (R01771, EC 2.7.1.39). Catalysed by homoserine kinase: thrB (AW25_1503).
* O-Phospho-L-homoserine <=> L-Threonine. O-Phospho-L-homoserine + H2O <=> L-Threonine + Orthophosphate (R01466, EC 4.2.3.1). Catalysed by threonine synthase: thrC (AW25_1502), thrC (AW25_964).
* L-Homoserine <=> L-Aspartate 4-semialdehyde. L-Homoserine + NAD+ <=> L-Aspartate 4-semialdehyde + NADH + H+ (R01773, EC 1.1.1.3). Catalysed by bifunctional aspartokinase / homoserine dehydrogenase 1: AW25_1504.
* L-Homoserine <=> L-Aspartate 4-semialdehyde. L-Homoserine + NADP+ <=> L-Aspartate 4-semialdehyde + NADPH + H+ (R01775, EC 1.1.1.3). Catalysed by bifunctional aspartokinase / homoserine dehydrogenase 1: AW25_1504.
* meso-2,6-Diaminoheptanedioate <=> L-Lysine. meso-2,6-Diaminoheptanedioate <=> L-Lysine + CO2 (R00451, EC 4.1.1.20). Catalysed by diaminopimelate decarboxylase: AW25_261, lysA (AW25_470).
* 7-Methyl-3-oxo-6-octenoyl-CoA <=> 5-Methylhex-4-enoyl-CoA + Acetyl-CoA. 7-Methyl-3-oxo-6-octenoyl-CoA + CoA <=> 5-Methylhex-4-enoyl-CoA + Acetyl-CoA (R08091, EC 2.3.1.16). Catalysed by acetyl-CoA acyltransferase: AW25_562.
* 5-Methyl-3-oxo-4-hexenoyl-CoA <=> 3-Methylcrotonyl-CoA. 5-Methyl-3-oxo-4-hexenoyl-CoA + CoA <=> 3-Methylcrotonyl-CoA + Acetyl-CoA (R08095, EC 2.3.1.16). Catalysed by acetyl-CoA acyltransferase: AW25_562.
* O-Phospho-L-serine <=> 3-Phosphonooxypyruvate. O-Phospho-L-serine + 2-Oxoglutarate <=> 3-Phosphonooxypyruvate + L-Glutamate (R04173, EC 2.6.1.52). Catalysed by phosphoserine aminotransferase: AW25_1057.
* 2,3,4,5-Tetrahydrodipicolinate <=> (2S,4S)-4-Hydroxy-2,3,4,5-tetrahydrodipicolinate. 2,3,4,5-Tetrahydrodipicolinate + NAD+ + H2O <=> (2S,4S)-4-Hydroxy-2,3,4,5-tetrahydrodipicolinate + NADH + H+ (R04198, EC 1.17.1.8). Catalysed by 4-hydroxy-tetrahydrodipicolinate reductase: AW25_258.
* 2,3,4,5-Tetrahydrodipicolinate <=> (2S,4S)-4-Hydroxy-2,3,4,5-tetrahydrodipicolinate. 2,3,4,5-Tetrahydrodipicolinate + NADP+ + H2O <=> (2S,4S)-4-Hydroxy-2,3,4,5-tetrahydrodipicolinate + NADPH + H+ (R04199, EC 1.17.1.8). Catalysed by 4-hydroxy-tetrahydrodipicolinate reductase: AW25_258.
* 2,3,4,5-Tetrahydrodipicolinate <=> N-Succinyl-2-L-amino-6-oxoheptanedioate. Succinyl-CoA + 2,3,4,5-Tetrahydrodipicolinate + H2O <=> CoA + N-Succinyl-2-L-amino-6-oxoheptanedioate (R04365, EC 2.3.1.117). Catalysed by 2,3,4,5-tetrahydropyridine-2,6-dicarboxylate N-succinyltransferase: AW25_260.
* trans-3-Chloro-2-propene-1-ol <=> trans-3-Chloroallyl aldehyde. trans-3-Chloro-2-propene-1-ol + NAD+ <=> trans-3-Chloroallyl aldehyde + NADH + H+ (R05233, EC 1.1.1.1). Catalysed by S-(hydroxymethyl)glutathione dehydrogenase / alcohol dehydrogenase: AW25_1625.
* cis-3-Chloro-2-propene-1-ol <=> cis-3-Chloroallyl aldehyde. cis-3-Chloro-2-propene-1-ol + NAD+ <=> cis-3-Chloroallyl aldehyde + NADH + H+ (R05234, EC 1.1.1.1). Catalysed by S-(hydroxymethyl)glutathione dehydrogenase / alcohol dehydrogenase: AW25_1625.
* Benzoylacetyl-CoA <=> Benzoyl-CoA. Benzoylacetyl-CoA + CoA <=> Benzoyl-CoA + Acetyl-CoA (R05506, EC 2.3.1.16). Catalysed by acetyl-CoA acyltransferase: AW25_562.
* 1-Hydroxymethylnaphthalene <=> 1-Naphthaldehyde. 1-Hydroxymethylnaphthalene + NAD+ <=> 1-Naphthaldehyde + NADH + H+ (R06917, EC 1.1.1.1). Catalysed by S-(hydroxymethyl)glutathione dehydrogenase / alcohol dehydrogenase: AW25_1625.
* (2-Naphthyl)methanol <=> 2-Naphthaldehyde. (2-Naphthyl)methanol + NAD+ <=> 2-Naphthaldehyde + NADH + H+ (R06927, EC 1.1.1.1). Catalysed by S-(hydroxymethyl)glutathione dehydrogenase / alcohol dehydrogenase: AW25_1625.
* Trinitrotoluene <=> 4-Hydroxylamino-2,6-dinitrotoluene. Trinitrotoluene + 2 NADPH + 2 H+ <=> 4-Hydroxylamino-2,6-dinitrotoluene + 2 NADP+ + H2O (R08014, EC 1.-.-.-). Catalysed by nitroreductase / dihydropteridine reductase: AW25_1826.
* Trinitrotoluene <=> 4-Hydroxylamino-2,6-dinitrotoluene. Trinitrotoluene + 2 NADH + 2 H+ <=> 4-Hydroxylamino-2,6-dinitrotoluene + 2 NAD+ + H2O (R08017, EC 1.-.-.-). Catalysed by nitroreductase / dihydropteridine reductase: AW25_1826.
* Trinitrotoluene <=> 2-Hydroxylamino-4,6-dinitrotoluene. Trinitrotoluene + 2 NADH + 2 H+ <=> 2-Hydroxylamino-4,6-dinitrotoluene + 2 NAD+ + H2O (R08042, EC 1.-.-.-). Catalysed by nitroreductase / dihydropteridine reductase: AW25_1826.
* 3,24-Dioxocholest-4-en-26-oyl-CoA <=> 3-Oxochol-4-en-24-oyl-CoA. 3,24-Dioxocholest-4-en-26-oyl-CoA + CoA <=> 3-Oxochol-4-en-24-oyl-CoA + Propanoyl-CoA (R13467, EC 2.3.1.16). Catalysed by acetyl-CoA acyltransferase: AW25_562.
* 3,22-Dioxochol-4-en-24-oyl-CoA <=> 3-Oxopregnene-20-carboxyl-CoA. 3,22-Dioxochol-4-en-24-oyl-CoA + CoA <=> 3-Oxopregnene-20-carboxyl-CoA + Acetyl-CoA (R13471, EC 2.3.1.16). Catalysed by acetyl-CoA acyltransferase: AW25_562.
* 3-[(3aS,4S,5R,7aS)-5-Hydroxy-7a-methyl-1-oxooctahydro-1H-inden-4-yl]-3-oxopropanoyl-CoA <=> (3aS,4S,5R,7aS)-5-Hydroxy-7a-methyl-1-oxooctahydro-1H-indene-4-carboxyl-CoA + Acetyl-CoA. 3-[(3aS,4S,5R,7aS)-5-Hydroxy-7a-methyl-1-oxooctahydro-1H-inden-4-yl]-3-oxopropanoyl-CoA + CoA <=> (3aS,4S,5R,7aS)-5-Hydroxy-7a-methyl-1-oxooctahydro-1H-indene-4-carboxyl-CoA + Acetyl-CoA (R13479, EC 2.3.1.16). Catalysed by acetyl-CoA acyltransferase: AW25_562.
* 9-Carboxy-6-methyl-3,7-dioxononanoyl-CoA <=> 7-Carboxy-4-methyl-5-oxoheptanoyl-CoA. 9-Carboxy-6-methyl-3,7-dioxononanoyl-CoA + CoA <=> 7-Carboxy-4-methyl-5-oxoheptanoyl-CoA + Acetyl-CoA (R13483, EC 2.3.1.16). Catalysed by acetyl-CoA acyltransferase: AW25_562.

Name of this pathway: Microbial metabolism in diverse environments - Francisella tularensis subsp. novicida U112
KEGG pathway ftx01120
Class: Pathway map

Modules complete in this genome
* Pentose phosphate pathway, non-oxidative phase, fructose-6P => ribose-5P (M00007)
* Phosphate acetyltransferase-acetate kinase pathway, acetyl-CoA => acetate (M00579)
